A KEGG organism pathway
Organism: Mesorhizobium loti NZP2037 (Prokaryotes > Bacteria > Alphaproteobacteria > Mesorhizobium)
Genes are placed on KEGG's reference pathway by orthology. The organism may not use every step.

Reaction sequence 1
Step 1: Sulfate => Adenylyl sulfate. ATP + Sulfate <=> Diphosphate + Adenylyl sulfate (R00529, EC 2.7.7.4). Catalysed by bifunctional enzyme CysN/CysC: A9174_28140; sulfate adenylyltransferase subunit 2: A9174_28145.
Step 2: Adenylyl sulfate => 3'-Phosphoadenylyl sulfate. ATP + Adenylyl sulfate <=> ADP + 3'-Phosphoadenylyl sulfate (R00509, EC 2.7.1.25). Catalysed by bifunctional enzyme CysN/CysC: A9174_28140.
Step 3: 3'-Phosphoadenylyl sulfate => Sulfite. Thioredoxin + 3'-Phosphoadenylyl sulfate <=> Thioredoxin disulfide + Sulfite + Adenosine 3',5'-bisphosphate (R02021, EC 1.8.4.8). Catalysed by phosphoadenosine phosphosulfate reductase: A9174_08940.
Step 4: Sulfite => Hydrogen sulfide. Hydrogen sulfide + 3 NADP+ + 3 H2O <=> Sulfite + 3 NADPH + 3 H+ (R00858, EC 1.8.1.2). Catalysed by sulfite reductase (NADPH) hemoprotein beta-component: A9174_08935.

Further reactions
  Hydrogen sulfide => L-Cysteine. O-Acetyl-L-serine + Hydrogen sulfide <=> L-Cysteine + Acetate (R00897, EC 2.5.1.47). Catalysed by cysteine synthase: A9174_03655, A9174_03930, A9174_23390.
  Links S,S-Dimethyl-beta-propiothetin and Acrylic acid + Dimethyl sulfide. S,S-Dimethyl-beta-propiothetin <=> Dimethyl sulfide + Acrylic acid (R02574, EC 4.4.1.3). Catalysed by dimethylpropiothetin dethiomethylase: A9174_20330.

The pathway described above: Sulfur cycle - Mesorhizobium loti NZP2037
KEGG pathway mln01320
Class: Pathway map

Sulfur is one of the six most common chemical elements CHNOPS that constitute living organisms. This map shows a biogeochemical cycle of sulfur compounds and how different microorganisms are responsible for chemical transformations under different environments including atmospheric, hydrospheric and lithospheric environments. Details of chemical reactions and responsible enzymes are shown in map00920 for Sulfur metabolism. Here chemical transformations are represented by KEGG modules, including sulfur reduction from elemental sulfur to hydrogen sulfide by sulfur-reducing bacteria and archaea, sulfide oxidation from hydrogen sulfide to elemental sulfur by sulfur-oxidizing phototrophs, sulfur oxidataion from thiosulfate to sulfate by sulfur-oxidizing chemotrophs, dissimilatory sulfate reduction by sulfate-reducing bacteria and archaea, and assimilatory sulfate reduction by both prokaryotes and eukaryotes excluding animals.

Modules complete in this genome
  Cysteine biosynthesis, serine => cysteine (M00021)
